515621.3 (emmamglass/PATHGENN): Amino sugar and nucleotide sugar metabolism
Organism: Clostridium botulinum Ba4 str. 657
25 reactions and 30 genes.
The model file names no subsystems; reactions are grouped by the subsystem or pathway that their identifiers have in BiGG, VMH, KEGG or MetaCyc, so a group may be only a fragment of its pathway.
Identifiers like ark:D6B99_12610 are KEGG genes, often of other species, which seem to stand in for this genome's matching genes.

1. chitobiose N-acetylglucosaminohydrolase, EC 3.2.1.52
   Chitobiose + H2O ⇌ 2 N-Acetyl-beta-D-glucosamine  (cytosol)
   Genes: ark:D6B99_12610

2. Protein-N(pai)-phosphohistidine:sugar N(pai)-phosphotransferase, EC 2.7.1.69
   N-Acetyl-beta-D-glucosamine + Protein N-pros-phosphohistidine ⇌ N-Acetyl-D-glucosamine 6-phosphate + Protein histidine  (cytosol)
   Genes: cbi:CLJ_B3065

3. N-Acetyl-D-glucosamine-6-phosphate amidohydrolase, EC 3.5.1.25
   N-Acetyl-D-glucosamine 6-phosphate + H2O ⇌ Acetate + D-Glucosamine phosphate  (cytosol)
   Genes: cth:Cthe_2190 or cby:CLM_3198

4. Phosphoglucosamine Mutase, EC 5.4.2.10
   D-Glucosamine phosphate ⇌ D-Glucosamine1-phosphate  (cytosol)
   Genes: cbi:CLJ_B3727

5. Glucosamine-1-Phosphate N-Acetyltransferase, EC 2.3.1.157
   D-Glucosamine1-phosphate + Acetyl-CoA → CoA + H+ + N-Acetyl-D-glucosamine1-phosphate  (cytosol)
   Genes: cbi:CLJ_B3875 or pof:GS400_19575

6. Udp-N-Acetylglucosamine Diphosphorylase, EC 2.7.7.23
   UTP + N-Acetyl-D-glucosamine1-phosphate ⇌ UDP-N-acetylglucosamine + PPi  (cytosol)
   Genes: cbi:CLJ_B3875 or pof:GS400_19575

7. Phosphoenolpyruvate:Udp-N-Acetyl-D-Glucosamine 1-Carboxyvinyl-Transferase, EC 2.5.1.7
   Phosphoenolpyruvate + UDP-N-acetylglucosamine → UDP-N-acetylglucosamine enolpyruvate + Phosphate  (cytosol)
   Genes: nbe:Back2_03000 or cbi:CLJ_B0198 or cbi:CLJ_B3896

8. UDP-N-acetylmuramate:NADP+ oxidoreductase, EC 1.1.1.158, 1.3.1.98
   UDP-MurNAc + NADP ⇌ NADPH + H+ + UDP-N-acetylglucosamine enolpyruvate  (cytosol)
   Genes: cbi:CLJ_B3681

9. UDP-N-acetylmuramate:NADP+ oxidoreductase, EC 1.1.1.158, 1.3.1.98
   UDP-MurNAc + NAD ⇌ NADH + H+ + UDP-N-acetylglucosamine enolpyruvate  (cytosol)
   Genes: cbi:CLJ_B3681

10. UDP-N-acetyl-D-glucosamine:NAD+ 6-oxidoreductase, EC 1.1.1.136
   H2O + 2 NAD + UDP-N-acetylglucosamine ⇌ UDP-N-acetyl-D-glucosaminouronate + 2 NADH + 3 H+  (cytosol)
   Genes: cby:CLM_3514 or cki:Calkr_0855

11. Udp-N-Acetylglucosamine Hydro-Lyase (Inverting; Udp-2-Acetamido-2,6-Dideoxy-Beta-L-Arabino-Hexos-4-Ulose-Forming), EC 4.2.1.115
   UDP-N-acetylglucosamine → UDP-2-acetamido-2,6-dideoxy-beta-L-arabino-4-hexulose + H2O  (cytosol)
   Genes: ggh:GHH_c32060 or mib:UY43_C0001G0711

12. UDP-N-acetyl-D-glucosamine 2-epimerase, EC 5.1.3.14
   UDP-N-acetylglucosamine ⇌ UDP-N-acetyl-D-mannosamine  (cytosol)
   Genes: cbi:CLJ_B0187

13. Atp:D-Glucosamine 6-Phosphotransferase, EC 2.7.1.1, 2.7.1.8
   GLUM + ATP ⇌ ADP + H+ + D-Glucosamine phosphate  (cytosol)
   Genes: lkl:DKL58_06015

14. D-Glucosamine-6-Phosphate Aminohydrolase (Ketol Isomerizing), EC 3.5.99.6
   H2O + D-Glucosamine phosphate ⇌ NH3 + 6-O-phosphonato-beta-D-fructofuranose  (cytosol)
   Genes: cby:CLM_3197

15. N-Acetylmuramate 6-Phosphate Hydro-Lyase (N-Acetyl-D-Glucosamine 6-Phosphate Forming), EC 4.2.1.126
   2-acetamido-3-O-[(1R)-1-carboxylatoethyl]-2-deoxy-6-O-phosphonato-beta-D-glucopyranose + H2O ⇌ D-Lactate + N-Acetyl-D-glucosamine 6-phosphate  (cytosol)
   Genes: cbi:CLJ_B1461

16. Protein-N(pai)-phosphohistidine:sugar N(pai)-phosphotransferase, EC 2.7.1.69
   N-Acetylmuramate + Protein N-pros-phosphohistidine ⇌ 2-acetamido-3-O-[(1R)-1-carboxylatoethyl]-2-deoxy-6-O-phosphonato-beta-D-glucopyranose + Protein histidine  (cytosol)
   Genes: cbi:CLJ_B3064 or cbi:CLJ_B0325 or cbi:CLJ_B0333 or cbi:CLJ_B0344

17. UDP-2,4-bis(acetamido)-2,4,6-trideoxy-beta-L-altropyranose hydrolase, EC 3.6.1.57
   UDP-2,4-bis(acetamido)-2,4,6-trideoxy-beta-L-altropyranose + H2O ⇌ 2,4-Bis(acetamido)-2,4,6-trideoxy-beta-L-altropyranose + UDP  (cytosol)
   Genes: cbj:H04402_02792

18. phosphoenolpyruvate:2,4-bis(acetylamino)-2,4,6-trideoxy-beta-L-altropyranose transferase (phosphate-hydrolysing, 2,7-acetylamino-transfering, 2-carboxy-2-oxoethyl-forming), EC 2.5.1.97
   H2O + Phosphoenolpyruvate + 2,4-Bis(acetamido)-2,4,6-trideoxy-beta-L-altropyranose → 5,7-Bis(acetylamino)-3,5,7,9-tetradeoxy-L-glycero-alpha-L-manno-2-nonulopyranosonic acid + Phosphate  (cytosol)
   Genes: cbi:CLJ_B2947

19. 2,3-diacetamido-2,3-dideoxy-alpha-D-glucuronate 2-epimerase, EC 5.1.3.23
   UDP-2,3-diacetamido-2,3-dideoxy-alpha-D-glucuronate ⇌ UDP-2,3-diacetamido-2,3-dideoxy-alpha-D-mannuronate  (cytosol)
   Genes: cbi:CLJ_B3366

20. rxn07474, EC 2.6.1.87, 2.6.1.92
   UDP-L-Ara4O + L-Glutamate ⇌ UDP-L-Ara4N + 2-Oxoglutarate  (cytosol)
   Genes: hpak:JT17_03390

21. phosphoenolpyruvate:N-acetyl-D-mannosamine C-(1-carboxyvinyl)transferase (phosphate-hydrolysing, 2-carboxy-2-oxoethyl-forming), EC 2.5.1.56
   N-Acetyl-D-mannosamine + H2O + Phosphoenolpyruvate → 5-acetamido-3,5-dideoxy-D-glycero-beta-D-galacto-non-2-ulopyranosonate + Phosphate  (cytosol)
   Genes: esl:O3K_09230

22. CTP:N-acetylneuraminate cytidylyltransferase, EC 2.7.7.43
   5-acetamido-3,5-dideoxy-D-glycero-beta-D-galacto-non-2-ulopyranosonate + CTP → CMP-N-acetylneuraminate + PPi + H+  (cytosol)
   Genes: bgw:VE98_C0001G0438

23. Phosphoenolpyruvate:N-Acetyl-D-Mannosamine-6-Phosphate C-(1-Carboxyvinyl)Transferase (Phosphate-Hydrolysing, 2-Carboxy-2-Oxoethyl-Forming), EC 2.5.1.56, 2.5.1.57
   N-Acetylmannosamine 6-phosphate + H2O + Phosphoenolpyruvate → N-Acetylneuraminate 9-phosphate + Phosphate  (cytosol)
   Genes: esl:O3K_09230

24. Udp-4-Deoxy-4-Formamido-L-Arabinose:Undecaprenyl-Phosphate 4-Deoxy-4-Formamido-L-Arabinosyltransferase, EC 2.4.2.-, 2.7.8.30
   UDP-L-Ara4FN + H+ + Undecaprenylphosphate ⇌ Undecaprenyl phosphate alpha-L-Ara4FN + UDP  (cytosol)
   Genes: bgd:bgla_1g23290

25. Ctp:N-Glycoloylneuraminate Cytidylyltransferase, EC 2.7.7.43
   NeuNGc + CTP → CMP-NeuNGc + PPi + H+  (cytosol)
   Genes: bgw:VE98_C0001G0438

Genes: cbi:CLJ_B3875, pof:GS400_19575, nbe:Back2_03000, cbi:CLJ_B0198, cbi:CLJ_B3896, ark:D6B99_12610, cbj:H04402_02792, cbi:CLJ_B3366, cbi:CLJ_B3727, hpak:JT17_03390, cth:Cthe_2190, cby:CLM_3198, cbi:CLJ_B3064, cbi:CLJ_B0325, cbi:CLJ_B0333, cbi:CLJ_B0344, lkl:DKL58_06015, cby:CLM_3514, cki:Calkr_0855, esl:O3K_09230, cby:CLM_3197, ggh:GHH_c32060, mib:UY43_C0001G0711, cbi:CLJ_B3065, bgd:bgla_1g23290, cbi:CLJ_B3681, cbi:CLJ_B2947, cbi:CLJ_B0187, bgw:VE98_C0001G0438, cbi:CLJ_B1461